AGORA2 Enterococcus faecalis 7430821 4: Pentose phosphate pathway
Organism: Enterococcus faecalis 7430821 4
22 reactions and 19 genes.

reaction | equation | compartment | EC | gene rule | PMID
Deoxyribokinase | ATP + 2-deoxy-D-ribose => 2-deoxy-D-ribose 5-phosphate(2-) + ADP + H+ | cytosol | 2.7.1.15 | QAA_RS14925 | -
2-Deoxy-D-ribose-5-phosphate acetaldehyde-lyase | 2-deoxy-D-ribose 5-phosphate(2-) <=> Acetaldehyde + Glyceraldehyde 3-phosphate | cytosol | 4.1.2.4 | QAA_RS15600 | -
Transketolase | alpha-D-Ribose 5-phosphate + D-xylulose 5-phosphate(2-) <=> Glyceraldehyde 3-phosphate + Sedoheptulose 7-phosphate | cytosol | 2.2.1.1 | 1151208.3.1012_42.peg | -
Transketolase | D-Erythrose 4-phosphate + D-xylulose 5-phosphate(2-) <=> D-Fructose 6-phosphate + Glyceraldehyde 3-phosphate | cytosol | 2.2.1.1 | 1151208.3.1012_42.peg | -
ATPSedoheptulose 7-phosphate 1-phosphotransferase | ATP + Sedoheptulose 7-phosphate => ADP + H+ + Sedoheptulose 1,7-bisphosphate | cytosol | 2.7.1.11 | QAA_RS10885 | -
Sedoheptulose 1,7-bisphosphate D-glyceraldehyde-3-phosphate-lyase | Sedoheptulose 1,7-bisphosphate <=> Dihydroxyacetone phosphate + D-Erythrose 4-phosphate | cytosol | 4.1.2.13 | QAA_RS10230 | -
2-Deoxy-D-Ribose 1-Phosphate 1, 5-Phosphomutase Ec:5.4.2.7 | 2-Deoxy-D-ribose 1-phosphate <=> 2-deoxy-D-ribose 5-phosphate(2-) | cytosol | 5.4.2.7 | QAA_RS15560 | -
glucose 6-phosphate dehydrogenase | D-Glucose 6-phosphate + NADP+ => 6-phospho-D-glucono-1,5-lactone + H+ + NADPH | cytosol | - | QAA_RS11085 | -
6-Phosphogluconolactonase | 6-phospho-D-glucono-1,5-lactone + H2O => 6-Phospho-D-gluconate + H+ | cytosol | 3.1.1.31 | 1151208.3.725_32.peg | -
6-phosphogluconate dehydratase | 6-Phospho-D-gluconate => 2-Dehydro-3-deoxy-D-gluconate 6-phosphate + H2O | cytosol | 4.2.1.12 | - | -
2-dehydro-3-deoxy-phosphogluconate aldolase | 2-Dehydro-3-deoxy-D-gluconate 6-phosphate => Glyceraldehyde 3-phosphate + Pyruvate | cytosol | 4.1.2.14 | - | -
Phosphogluconate Dehydrogenase | 6-Phospho-D-gluconate + NADP+ => CO2 + NADPH + D-ribulose 5-phosphate(2-) | cytosol | 1.1.1.351, 1.1.1.44 | 1151208.3.1465_18.peg or 1151208.3.2104_18.peg | -
Ribulose 5-Phosphate 3-Epimerase | D-ribulose 5-phosphate(2-) <=> D-xylulose 5-phosphate(2-) | cytosol | 5.1.3.1 | QAA_RS14210 or QAA_RS08830 | -
Ribose-5-Phosphate Isomerase | alpha-D-Ribose 5-phosphate <=> D-ribulose 5-phosphate(2-) | cytosol | 5.3.1.6 | QAA_RS15510 | -
Glucose dehydrogenase (ubiquinone-8 as acceptor) | D-glucose [extracellular space] + H2O [extracellular space] + Ubiquinone-8 [cytosol] => D-gluconate [extracellular space] + H+ [extracellular space] + Ubiquinol-8 [cytosol] | several | - | - | -
gluconokinase | ATP + D-gluconate => 6-Phospho-D-gluconate + ADP + H+ | cytosol | 2.7.1.12 | QAA_RS13720 | -
beta-D-Glucose:NAD+ 1-oxoreductase | beta D-glucose + NAD+ <=> Gluconolactone + H+ + NADH | cytosol | 1.1.1.47 | 1151208.3.2447_16.peg or 1151208.3.388_16.peg | -
beta-D-Glucose:NADP+ 1-oxoreductase | beta D-glucose + NADP+ <=> Gluconolactone + H+ + NADPH | cytosol | 1.1.1.47 | 1151208.3.2447_16.peg or 1151208.3.388_16.peg | -
Phosphopentomutase | alpha-D-Ribose 1-phosphate <=> alpha-D-Ribose 5-phosphate | cytosol | 5.4.2.-, 5.4.2.2, 5.4.2.7 | QAA_RS15560 | -
Phosphoribosylpyrophosphate Synthetase | ATP + alpha-D-Ribose 5-phosphate <=> AMP + H+ + 5-Phospho-alpha-D-ribose 1-diphosphate | cytosol | 2.7.6.1 | QAA_RS14020 or QAA_RS06350 | -
Ribokinase | ATP + D-ribose => ADP + H+ + alpha-D-Ribose 5-phosphate | cytosol | 2.7.1.15 | QAA_RS14925 | -
Xylulokinase | ATP + D-xylulose => ADP + H+ + D-xylulose 5-phosphate(2-) | cytosol | 2.7.1.17 | QAA_RS13305 | -

Genes: QAA_RS14925, QAA_RS15600, QAA_RS10230, QAA_RS11085, 1151208.3.1465_18.peg, 1151208.3.2104_18.peg, QAA_RS13720, 1151208.3.2447_16.peg, 1151208.3.388_16.peg, QAA_RS10885, 1151208.3.725_32.peg, QAA_RS15560, QAA_RS14020, QAA_RS06350, QAA_RS14210, QAA_RS08830, QAA_RS15510, 1151208.3.1012_42.peg, QAA_RS13305